A KEGG organism pathway
Organism: Marinomonas sp. THO17 (Prokaryotes > Bacteria > other Gammaproteobacteria > Marinomonas)
The steps and any description are KEGG's general ones. This genome's genes are matched to them by orthology.
Only part of this genome's gene assignments is listed here.

Genes:
  ligA (THO17_14420): DNA ligase (NAD+) [K01972; EC 6.5.1.2]
  polA (THO17_21590): DNA polymerase I [K02335; EC 2.7.7.7]
  THO17_05820: ATP-dependent helicase [K03657; EC 5.6.2.4]
  uvrD (THO17_23200): DNA helicase II [K03657; EC 5.6.2.4]
  uvrA (THO17_24790): excinuclease ABC subunit A [K03701]
  uvrB (THO17_32920): excinuclease ABC subunit B [K03702]
  uvrC (THO17_12690): excinuclease ABC subunit C [K03703]
  mfd (THO17_00460): transcription-repair coupling factor (superfamily II helicase) [K03723; EC 5.6.2.4]

This pathway is Nucleotide excision repair - Marinomonas sp. THO17.
KEGG pathway math03420
Class: Genetic Information Processing > Replication and repair

Nucleotide excision repair (NER) is a mechanism to recognize and repair bulky DNA damage caused by compounds, environmental carcinogens, and exposure to UV-light. In humans hereditary defects in the NER pathway are linked to at least three diseases: xeroderma pigmentosum (XP), Cockayne syndrome (CS), and trichothiodystrophy (TTD). The repair of damaged DNA involves at least 30 polypeptides within two different sub-pathways of NER known as transcription-coupled repair (TCR-NER) and global genome repair (GGR-NER). TCR refers to the expedited repair of lesions located in the actively transcribed strand of genes by RNA polymerase II (RNAP II). In GGR-NER the first step of damage recognition involves XPC-hHR23B complex together with XPE complex (in prokaryotes, uvrAB complex). The following steps of GGR-NER and TCR-NER are similar.
